Fatty acid oxidation in Mus musculus
Subsystem of iMM1415 (ImNotaGit/MTA), a genome-scale metabolic model of Mus musculus. It holds 29 reactions and 5 genes.

- CoA + 4,8 dimethylnonanoyl-CoA + H2O + NAD+ => Acetyl-CoA + 2,6 dimethylheptanoyl-CoA + H+ + NADH in the mitochondrion. Beta oxidation of long chain fatty acid, encoded by Acadm.
- 6 CoA + 6 FAD + 6 H2O + 6 NAD+ + Tetradecanoyl-CoA (n-C14:0CoA) => 7 Acetyl-CoA + 6 FADH2 + 6 H+ + 6 NADH in the mitochondrion. Beta oxidation of long chain fatty acid, encoded by Acads or Acadm.
- 6 CoA + 6 FAD + 6 H2O + 6 NAD+ + Pentadecanoyl Coenzyme A => 6 Acetyl-CoA + 6 FADH2 + 6 H+ + 6 NADH + Propanoyl-CoA in the mitochondrion. Beta oxidation of long chain fatty acid (odd chain), encoded by Acads or Acadm.
- 4 CoA + 3 FAD + 4 H2O + Hexadecenoyl-CoA (n-C16:1CoA) + 4 NAD+ => 4 Acetyl-CoA + 3 FADH2 + 4 H+ + 4 NADH + Octanoyl-CoA (n-C8:0CoA) in the mitochondrion. Beta oxidation  fatty acid, encoded by Acads or Acadm.
- 3 CoA + 3 FAD + 3 H2O + 3 NAD+ + Octanoyl-CoA (n-C8:0CoA) => 4 Acetyl-CoA + 3 FADH2 + 3 H+ + 3 NADH in the mitochondrion. Beta oxidation of med/long chain fatty acid, encoded by Acads or Acadm.
- 7 CoA + 7 FAD + 7 H2O + Heptadecanoyl coa + 7 NAD+ => 7 Acetyl-CoA + 7 FADH2 + 7 H+ + 7 NADH + Propanoyl-CoA in the mitochondrion. Beta oxidation of long chain fatty acid (odd chain), encoded by Acadm.
- 5 CoA + 4 FAD + 5 H2O + 5 NAD+ + Trans-Octadec-2-enoyl-CoA => 5 Acetyl-CoA + 4 FADH2 + 5 H+ + 5 NADH + Octanoyl-CoA (n-C8:0CoA) in the mitochondrion. Beta oxidation  fatty acid, encoded by Acads or Acadm.
- 5 CoA + 4 FAD + 5 H2O + 5 NAD+ + Vaccenyl coenzyme A => 5 Acetyl-CoA + 4 FADH2 + 5 H+ + 5 NADH + Octanoyl-CoA (n-C8:0CoA) in the mitochondrion. Beta oxidation  fatty acid, encoded by Acads or Acadm.
- 5 CoA + 4 FAD + 5 H2O + 5 NAD+ + Octadecenoyl-CoA (n-C18:1CoA) => 5 Acetyl-CoA + 4 FADH2 + 5 H+ + 5 NADH + Octanoyl-CoA (n-C8:0CoA) in the mitochondrion. Beta oxidation  fatty acid, encoded by Acadm or Acads.
- 5 CoA + 3 FAD + 5 H2O + Linoleic coenzyme A + 5 NAD+ => 5 Acetyl-CoA + 3 FADH2 + 5 H+ + 5 NADH + Octanoyl-CoA (n-C8:0CoA) in the mitochondrion. Beta oxidation of fatty acid, encoded by Acadm or Acads.
- 5 CoA + 3 FAD + 5 H2O + Linoelaidyl coenzyme A + 5 NAD+ => 5 Acetyl-CoA + 3 FADH2 + 5 H+ + 5 NADH + Octanoyl-CoA (n-C8:0CoA) in the mitochondrion. Beta oxidation of fatty acid, encoded by Acadm or Acads.
- 5 CoA + 2 FAD + 5 H2O + Alpha-Linolenoyl-CoA + 5 NAD+ => 5 Acetyl-CoA + 2 FADH2 + 5 H+ + 5 NADH + Octanoyl-CoA (n-C8:0CoA) in the mitochondrion. Beta oxidation of fatty acid, encoded by Acadm or Acads.
- Arachidyl coenzyme A + CoA + FAD + H2O + NAD+ => Acetyl-CoA + FADH2 + H+ + NADH + Stearoyl-CoA (n-C18:0CoA) in the mitochondrion. Beta oxidation of long chain fatty acid, encoded by Acads or Acadm.
- CoA + FAD + H2O + NAD+ + Stearoyl-CoA (n-C18:0CoA) => Acetyl-CoA + FADH2 + H+ + NADH + Palmitoyl-CoA (n-C16:0CoA) in the mitochondrion. Beta oxidation of long chain fatty acid, encoded by Acadm or Acadm or Acads or Acads.
- 7 CoA + 7 FAD + 7 H2O + 7 NAD+ + Palmitoyl-CoA (n-C16:0CoA) => 8 Acetyl-CoA + 7 FADH2 + 7 H+ + 7 NADH in the mitochondrion. Beta oxidation of long chain fatty acid, encoded by Acadm or Acads.
- 4 CoA + 4 FAD + 4 H2O + 4 NAD+ + Palmitoyl-CoA (n-C16:0CoA) => 4 Acetyl-CoA + 4 FADH2 + 4 H+ + 4 NADH + Octanoyl-CoA (n-C8:0CoA) in the mitochondrion. Beta oxidation of long chain fatty acid, encoded by Acads or Acadm.
- CoA + Dihomo-gamma-linolenyl coenzyme A + FAD + H2O + NAD+ => Acetyl-CoA + FADH2 + H+ + Gamma-linolenoyl-CoA + NADH in the mitochondrion. Beta oxidation of fatty acid, encoded by Acads or Acadm.
- 5 CoA + 5 H2O + Gamma-linolenoyl-CoA + 5 NAD+ + 2 O2 => 5 Acetyl-CoA + 5 H+ + 2 Hydrogen peroxide + 5 NADH + Octanoyl-CoA (n-C8:0CoA) in the mitochondrion. Beta oxidation of fatty acid, encoded by Acadm or Acads.
- CoA + Eicosatetranoyl coenzyme A + FAD + H2O + NAD+ => Acetyl-CoA + FADH2 + H+ + NADH + Stearidonyl coenzyme A in the mitochondrion. Beta oxidation  fatty acid, encoded by Acads or Acadm.
- 5 CoA + FAD + 5 H2O + 5 NAD+ + Stearidonyl coenzyme A => 5 Acetyl-CoA + FADH2 + 5 H+ + 5 NADH + Octanoyl-CoA (n-C8:0CoA) in the mitochondrion. Beta oxidation of fatty acid, encoded by Acadm or Acads.
- Adrenyl coenzyme A + CoA + FAD + H2O + NAD+ => Acetyl-CoA + C20:4-CoA + FADH2 + H+ + NADH in the mitochondrion. Beta oxidation of long chain fatty acid, encoded by Acadm or Acads.
- C20:4-CoA + 9 CoA + 5 FAD + 9 H2O + 9 NAD+ => 10 Acetyl-CoA + 5 FADH2 + 9 H+ + 9 NADH in the mitochondrion. Beta oxidation of long chain fatty acid, encoded by Acads or Acads or Acadm or Acadm.
- 2 CoA + Docosa-4,7,10,13,16-pentaenoyl coenzyme A + 2 H2O + 2 NAD+ => 2 Acetyl-CoA + 2 H+ + Gamma-linolenoyl-CoA + 2 NADH in the mitochondrion. Beta oxidation of fatty acid, encoded by Acadm or Acads.
- CoA + Docosa-4,7,10,13,16-pentaenoyl coenzyme A + H2O + NAD+ + O2 => Acetyl-CoA + H+ + Hydrogen peroxide + NADH + Timnodonyl coenzyme A in the mitochondrion. Beta oxidation of long chain fatty acid, encoded by Acads or Acadm.
- CoA + H2O + NAD+ + Timnodonyl coenzyme A => Acetyl-CoA + H+ + NADH + Stearidonyl coenzyme A in the mitochondrion. Beta oxidation of fatty acid, encoded by Acadm or Acads.
- Cervonyl coenzyme A + 10 CoA + 4 FAD + 10 H2O + 10 NAD+ => 11 Acetyl-CoA + 4 FADH2 + 10 H+ + 10 NADH in the mitochondrion. Beta oxidation of long chain fatty acid, encoded by Acads or Acadm.
- Cervonyl coenzyme A + CoA + H2O + NAD+ => Acetyl-CoA + H+ + NADH + Timnodonyl coenzyme A in the mitochondrion. Beta oxidation of long chain fatty acid, encoded by Acads or Acadm.
- Electron transfer flavoprotein oxidized + FADH2 => Electron transfer flavoprotein reduced + FAD in the mitochondrion. Electron transfer flavoprotein, encoded by (Etfb and Etfa) or (Etfb and Etfa).
- Electron transfer flavoprotein reduced + Ubiquinone-10 => Electron transfer flavoprotein oxidized + Ubiquinol-10 in the mitochondrion. Electron transfer flavoprotein-ubiquinone oxidoreductase, encoded by Etfdh.